Path2Models BMID000000142319: Purine metabolism
Organism: alpha proteobacterium HIMB59
57 reactions and 48 genes.
The model assigns no subsystems; reactions are grouped by the KEGG pathway of their KEGG reaction, so a group may be only a fragment of its pathway. Arrows are two-way because the pipeline did not curate directions.

1. ATP:pyruvate 2-O-phosphotransferase (MNXR4545_i), EC 2.7.1.40
   pyruvate + ATP <-> H(+) + ADP + phosphoenolpyruvate  (intracellular)
   Genes: HIMB59_00008200 or HIMB59_00014350

2. GTP:pyruvate 2-O-phosphotransferase (MNXR59149_i), EC 2.7.1.40
   H(+) + pyruvate + GTP <-> H(+) + GDP(2-) + phosphoenolpyruvate  (intracellular)
   Genes: HIMB59_00008200 or HIMB59_00014350

3. 2'-Deoxyguanosine 5'-diphosphate:oxidized-thioredoxin 2'-oxidoreductase (MNXR55888_i), EC 1.17.4.1
   thioredoxin + GDP(2-) <-> thioredoxin disulfide + H2O + dGDP  (intracellular)
   Genes: HIMB59_00005010 or HIMB59_00005020

4. ATP:dGMP phosphotransferase (MNXR55214_i), EC 2.7.4.12, 2.7.4.8
   dGDP + ADP <-> ATP + dGMP(2-)  (intracellular)
   Genes: HIMB59_00014430

5. 2'-Deoxyguanosine 5'-triphosphate diphosphohydrolase (MNXR3894_i), EC 3.5.4.25, 3.6.1.-, 3.6.1.19, 3.6.1.23, 3.6.1.55, 3.6.1.56
   H2O + dGTP(3-) <-> H(+) + diphosphate(3-) + dGMP(2-)  (intracellular)
   Genes: HIMB59_00003930

6. 5-phosphoribosylamine:diphosphate phospho-alpha-D-ribosyltransferase (glutamate-amidating) (MNXR55597_i), EC 2.4.2.14
   H2O + L-glutamine zwitterion + 5-phosphoribosyl diphosphate <-> diphosphate(3-) + 5-phosphonato-D-ribosylaminium(1-) + L-glutamate  (intracellular)
   Genes: HIMB59_00014550

7. Xanthosine-5'-phosphate:L-glutamine amido-ligase (AMP-forming) (MNXR32727_i), EC 6.3.4.1, 6.3.5.2
   H2O + 5'-xanthylate(2-) + ATP + L-glutamine zwitterion <-> 2 H(+) + diphosphate(3-) + GMP(3-) + AMP + L-glutamate  (intracellular)
   Genes: HIMB59_00009730 or HIMB59_00011930 or HIMB59_00013670

8. 5'-Phosphoribosylformylglycinamide:L-glutamine amido-ligase (ADP-forming) (MNXR55855_i), EC 6.3.5.3
   H2O + ATP + L-glutamine zwitterion + N(2)-formyl-N(1)-(5-phospho-D-ribosyl)glycinamide(2-) <-> H(+) + 2-(Formamido)-N1-(5-prime-phosphoribosyl)acetamidine + ADP + L-glutamate + phosphate  (intracellular)
   Genes: HIMB59_00015210 or HIMB59_00015220 or HIMB59_00015230

9. 2-(Formamido)-N1-(5-phosphoribosyl)acetamidine cyclo-ligase (ADP-forming) (MNXR55853_i), EC 6.3.3.1
   H(+) + ATP + 2-(Formamido)-N1-(5-prime-phosphoribosyl)acetamidine <-> H(+) + 5-amino-1-(5-phosphonato-D-ribosyl)imidazol-3-ium + ADP + phosphate  (intracellular)
   Genes: HIMB59_00014330

10. 5-amino-1-(5-phospho-D-ribosyl)imidazole:carbon-dioxide ligase (ADP-forming) (MNXR590_i), EC 6.3.4.18
   2 H(+) + 5-carboxylatoamino-1-(5-O-phosphonato-D-ribosyl)imidazole(3-) + ADP + phosphate <-> ATP + 5-amino-1-(5-phosphonato-D-ribosyl)imidazol-3-ium + bicarbonate  (intracellular)
   Genes: HIMB59_00008870

11. Xanthosine-5'-phosphate:ammonia ligase (AMP-forming) (MNXR2788_i), EC 6.3.4.1, 6.3.5.2
   2 H(+) + diphosphate(3-) + GMP(3-) + AMP <-> NH4(+) + 5'-xanthylate(2-) + ATP  (intracellular)
   Genes: HIMB59_00009730 or HIMB59_00011930 or HIMB59_00013670

12. allantoate amidinohydrolase (decarboxylating) (MNXR56553_i), EC 3.5.3.9
   2 H(+) + H2O + allantoate <-> CO(2) + NH4(+) + (S)-2-ureidoglycine  (intracellular)
   Genes: HIMB59_00001740

13. IMP:NAD+ oxidoreductase (MNXR3100_i), EC 1.1.1.205
   H(+) + NADH(2-) + 5'-xanthylate(2-) <-> IMP(2-) + H2O + NAD(+)  (intracellular)
   Genes: HIMB59_00011940

14. IMP:L-aspartate ligase (GDP-forming) (MNXR54990_i), EC 6.3.4.4
   H(+) + IMP(2-) + L-aspartate(1-) + GTP <-> 2 H(+) + GDP(2-) + N(6)-(1,2-dicarboxylatoethyl)-AMP(4-) + phosphate  (intracellular)
   Genes: HIMB59_00000300

15. N6-(1,2-dicarboxyethyl)AMP AMP-lyase (fumarate-forming) (MNXR514_i), EC 4.3.2.2
   AMP + fumarate(2-) <-> N(6)-(1,2-dicarboxylatoethyl)-AMP(4-)  (intracellular)
   Genes: HIMB59_00015190

16. ATP:GMP phosphotransferase (MNXR55568_i), EC 2.7.4.8
   H(+) + GMP(3-) + ATP <-> GDP(2-) + ADP  (intracellular)
   Genes: HIMB59_00014430

17. polyribonucleotide:phosphate guanylyltransferase (MNXR59154_i), EC 2.7.7.8
   A 3'-phosphopolynucleotide + phosphate <-> GDP(2-) + A 3'-phosphopolynucleotide  (intracellular)
   Genes: HIMB59_00004810

18. polyribonucleotide:phosphate adenylyltransferase (MNXR59152_i), EC 2.7.7.8
   A 3'-phosphopolynucleotide + phosphate <-> A 3'-phosphopolynucleotide + ADP  (intracellular)
   Genes: HIMB59_00004810

19. ATP:polynucleotide adenylyltransferase (MNXR59150_i), EC 2.7.7.19, 2.7.7.48, 2.7.7.6
   ATP + A 3'-phosphopolynucleotide <-> diphosphate(3-) + A 3'-phosphopolynucleotide  (intracellular)
   Genes: HIMB59_00010060 or HIMB59_00010070 or HIMB59_00010350 or HIMB59_00014190

20. GTP:RNA guanylyltransferase (DNA-directed) (MNXR59156_i), EC 2.7.7.48, 2.7.7.6
   A 3'-phosphopolynucleotide + GTP <-> diphosphate(3-) + A 3'-phosphopolynucleotide  (intracellular)
   Genes: HIMB59_00010060 or HIMB59_00010070 or HIMB59_00010350 or HIMB59_00014190

21. Deoxyadenosine 5'-triphosphate:DNA deoxynucleotidyltransferase (DNA-directed) (MNXR14582_i), EC 2.7.7.7
   diphosphate(3-) + DNA <-> dATP + DNA  (intracellular)
   Genes: HIMB59_00002300 or HIMB59_00003800 or HIMB59_00004930 or HIMB59_00004980 or HIMB59_00010670 or HIMB59_00012610

22. ATP:dADP phosphotransferase (MNXR55765_i), EC 2.7.4.6
   ATP + dADP <-> dATP + ADP  (intracellular)
   Genes: HIMB59_00014350 or HIMB59_00008200

23. dATP:pyruvate 2-O-phosphotransferase (MNXR59224_i), EC 2.7.1.40
   pyruvate + dATP <-> H(+) + dADP + phosphoenolpyruvate  (intracellular)
   Genes: HIMB59_00008200 or HIMB59_00014350

24. 2'-Deoxyadenosine 5'-diphosphate:oxidized-thioredoxin 2'-oxidoreductase (MNXR55886_i), EC 1.17.4.1
   thioredoxin + ADP <-> thioredoxin disulfide + H2O + dADP  (intracellular)
   Genes: HIMB59_00005010 or HIMB59_00005020

25. ATP:dAMP phosphotransferase (MNXR55198_i), EC 2.7.4.11, 2.7.4.3
   dADP + ADP <-> ATP + dAMP  (intracellular)
   Genes: HIMB59_00010320

26. dGTP:pyruvate 2-O-phosphotransferase (MNXR59293_i), EC 2.7.1.40
   pyruvate + dGTP(3-) <-> H(+) + dGDP + phosphoenolpyruvate  (intracellular)
   Genes: HIMB59_00008200 or HIMB59_00014350

27. ATP:dGDP phosphotransferase (MNXR55762_i), EC 2.7.4.6
   H(+) + ATP + dGDP <-> dGTP(3-) + ADP  (intracellular)
   Genes: HIMB59_00014350 or HIMB59_00008200

28. Deoxyguanosine 5'-triphosphate:DNA deoxynucleotidyltransferase (DNA-directed) (MNXR14583_i), EC 2.7.7.7
   diphosphate(3-) + DNA <-> dGTP(3-) + DNA  (intracellular)
   Genes: HIMB59_00002300 or HIMB59_00003800 or HIMB59_00004930 or HIMB59_00004980 or HIMB59_00010670 or HIMB59_00012610

29. dGTP triphosphohydrolase (MNXR3905_i), EC 3.1.5.1
   H2O + dGTP(3-) <-> H(+) + triphosphate(4-) + 2'-deoxyguanosine  (intracellular)
   Genes: HIMB59_00010860

30. AMP:diphosphate phospho-D-ribosyltransferase (MNXR54984_i), EC 2.4.2.7, 2.4.2.8
   adenine + 5-phosphoribosyl diphosphate <-> diphosphate(3-) + AMP  (intracellular)
   Genes: HIMB59_00008780

31. ATP:sulfate adenylyltransferase (MNXR4764_i), EC 2.7.7.4
   H(+) + ATP + sulfate <-> diphosphate(3-) + adenosine 5'-phosphosulfate  (intracellular)
   Genes: HIMB59_00002030 or HIMB59_00002040

32. ATP:adenylylsulfate 3'-phosphotransferase (MNXR513_i), EC 2.7.1.25
   H(+) + 3'-phosphoadenosine-5'-phosphosulfate + ADP <-> adenosine 5'-phosphosulfate + ATP  (intracellular)
   Genes: HIMB59_00002040 or HIMB59_00002020

33. Inosine 5'-triphosphate pyrophosphohydrolase (MNXR3904_i), EC 3.6.1.-, 3.6.1.19, 3.6.1.8
   H2O + ITP(3-) <-> H(+) + diphosphate(3-) + IMP(2-)  (intracellular)
   Genes: HIMB59_00011810 or HIMB59_00003930

34. IMP 1,2-hydrolase (decyclizing) (MNXR3099_i), EC 2.1.2.3, 3.5.4.10
   IMP(2-) + H2O <-> 5-formamido-1-(5-phospho-D-ribosyl)imidazole-4-carboxamide(2-)  (intracellular)
   Genes: HIMB59_00003440

35. 10-Formyltetrahydrofolate:5'-phosphoribosyl-5-amino-4-imidazolecarboxamide formyltransferase (MNXR588_i), EC 2.1.2.3
   10-formyltetrahydrofolate(2-) + 5-amino-1-(5-phospho-D-ribosyl)imidazole-4-carboxamide(2-) <-> 5-formamido-1-(5-phospho-D-ribosyl)imidazole-4-carboxamide(2-) + (6S)-5,6,7,8-tetrahydrofolate  (intracellular)
   Genes: HIMB59_00003440 or HIMB59_00000930 or HIMB59_00014340

36. 5-formaminoimidazole-4-carboxamide-1-beta-D-ribofuranosyl 5'-monophosphate synthetase (MNXR589_i), EC 6.3.4.-
   ATP + 5-amino-1-(5-phospho-D-ribosyl)imidazole-4-carboxamide(2-) + formate <-> 5-formamido-1-(5-phospho-D-ribosyl)imidazole-4-carboxamide(2-) + ADP + phosphate  (intracellular)
   Genes: HIMB59_00003440

37. 10-Formyltetrahydrofolate:5'-phosphoribosylglycinamide formyltransferase (MNXR2551_i), EC 2.1.2.2
   H(+) + N(2)-formyl-N(1)-(5-phospho-D-ribosyl)glycinamide(2-) + (6S)-5,6,7,8-tetrahydrofolate <-> 10-formyltetrahydrofolate(2-) + N(1)-(5-phospho-D-ribosyl)glycinamide(1-)  (intracellular)
   Genes: HIMB59_00014340 or HIMB59_00000930 or HIMB59_00003440

38. 5-Phospho-D-ribosylamine:glycine ligase (ADP-forming) (MNXR4421_i), EC 6.3.4.13
   H(+) + N(1)-(5-phospho-D-ribosyl)glycinamide(1-) + ADP + phosphate <-> glycine + ATP + 5-phosphonato-D-ribosylaminium(1-)  (intracellular)
   Genes: HIMB59_00007440

39. GTP diphosphohydrolase (diphosphate-forming) (MNXR3897_i), EC 3.5.4.25, 3.6.1.19, 3.6.1.55, 3.6.1.8, 3.6.1.9
   H2O + GTP <-> H(+) + diphosphate(3-) + GMP(3-)  (intracellular)
   Genes: HIMB59_00011810 or HIMB59_00003930

40. GMP:diphosphate 5-phospho-alpha-D-ribosyltransferase (MNXR55611_i), EC 2.4.2.22, 2.4.2.7, 2.4.2.8
   guanine + 5-phosphoribosyl diphosphate <-> diphosphate(3-) + GMP(3-)  (intracellular)
   Genes: HIMB59_00012130 or HIMB59_00008780

41. XTP pyrophosphohydrolase (MNXR3896_i), EC 3.6.1.-, 3.6.1.19
   H(+) + diphosphate(3-) + 5'-xanthylate(2-) <-> XTP(3-) + H2O  (intracellular)
   Genes: HIMB59_00003930

42. XMP:pyrophosphate phosphoribosyltransferase (MNXR56050_i), EC 2.4.2.22, 2.4.2.8
   9H-xanthine + 5-phosphoribosyl diphosphate <-> diphosphate(3-) + 5'-xanthylate(2-)  (intracellular)
   Genes: HIMB59_00012130

43. ATP diphosphohydrolase (diphosphate-forming) (MNXR3901_i), EC 3.6.1.8, 6.5.1.1, 6.5.1.3
   H2O + ATP <-> H(+) + diphosphate(3-) + AMP  (intracellular)
   Genes: HIMB59_00011810

44. 2'-Deoxyinosine-5'-triphosphate pyrophosphohydrolase (MNXR55792_i), EC 3.6.1.-, 3.6.1.19
   dITP + H2O <-> H(+) + diphosphate(3-) + dIMP  (intracellular)
   Genes: HIMB59_00003930

45. 1-(5'-Phosphoribosyl)-5-amino-4-imidazolecarboxamide:pyrophosphate phosphoribosyltransferase (MNXR54985_i), EC 2.4.2.7
   5-phosphoribosyl diphosphate + 5-amino-4-imidazolecarboxyamide <-> diphosphate(3-) + 5-amino-1-(5-phospho-D-ribosyl)imidazole-4-carboxamide(2-)  (intracellular)
   Genes: HIMB59_00008780

46. 1-(5'-Phosphoribosyl)-5-amino-4-(N-succinocarboxamide)-imidazole AMP-lyase (MNXR515_i), EC 4.3.2.2
   (2S)-2-[5-amino-1-(5-O-phosphonato-beta-D-ribosyl)imidazole-4-carboxamido]succinate <-> 5-amino-1-(5-phospho-D-ribosyl)imidazole-4-carboxamide(2-) + fumarate(2-)  (intracellular)
   Genes: HIMB59_00015190

47. ATP:GDP phosphotransferase (MNXR55757_i), EC 2.7.4.6, 2.7.4.8
   H(+) + GTP + ADP <-> ATP + GDP(2-)  (intracellular)
   Genes: HIMB59_00014350 or HIMB59_00008200

48. ATP:D-ribose-5-phosphate diphosphotransferase (MNXR55861_i), EC 2.7.6.1
   H(+) + AMP + 5-phosphoribosyl diphosphate <-> ATP + D-ribose 5-phosphate  (intracellular)
   Genes: HIMB59_00007910

49. ADP-ribose ribophosphohydrolase (MNXR54983_i), EC 3.6.1.-, 3.6.1.13, 3.6.1.21, 3.6.1.53
   H2O + ADP-D-ribose <-> 2 H(+) + AMP + D-ribose 5-phosphate  (intracellular)
   Genes: HIMB59_00012070 or HIMB59_00013490

50. 1-(5-Phosphoribosyl)-5-amino-4-carboxyimidazole:L-aspartate ligase (ADP-forming) (MNXR4425_i), EC 6.3.2.6
   H(+) + (2S)-2-[5-amino-1-(5-O-phosphonato-beta-D-ribosyl)imidazole-4-carboxamido]succinate + ADP + phosphate <-> ATP + L-aspartate(1-) + 5-amino-1-(5-phosphonato-D-ribosyl)imidazole-4-carboxylate  (intracellular)
   Genes: HIMB59_00015200

51. 5-carboxyamino-1-(5-phospho-D-ribosyl)imidazole carboxymutase (MNXR591_i), EC 5.4.99.18
   5-amino-1-(5-phosphonato-D-ribosyl)imidazole-4-carboxylate <-> 5-carboxylatoamino-1-(5-O-phosphonato-D-ribosyl)imidazole(3-)  (intracellular)
   Genes: HIMB59_00008880

52. ATP:ADP phosphatransferase (MNXR883_i), EC 2.4.2.12, 2.7.4.6, 3.6.4.10
   ATP + ADP <-> ATP + ADP  (intracellular)
   Genes: HIMB59_00014350 or HIMB59_00008200

53. ATP:AMP phosphotransferase (MNXR479_i), EC 2.7.4.3
   AMP + ATP <-> 2 ADP  (intracellular)
   Genes: HIMB59_00010320

54. ATP:IDP phosphotransferase (MNXR55766_i), EC 2.7.4.6
   H(+) + ATP + IDP <-> ITP(3-) + ADP  (intracellular)
   Genes: HIMB59_00014350

55. ATP:GTP 3'-diphosphotransferase (MNXR55610_i), EC 2.7.6.5
   H(+) + AMP + guanosine 3'-diphosphate 5'-triphosphate <-> ATP + GTP  (intracellular)
   Genes: HIMB59_00014180

56. ATP phosphohydrolase (MNXR892_i), EC 3.6.3.6
   H2O + ATP <-> H(+) + ADP + phosphate  (intracellular)
   Genes: HIMB59_00011810

57. ATP:dIDP phosphotransferase (MNXR55758_i), EC 2.7.4.6
   dIDP + ATP <-> dITP + ADP  (intracellular)
   Genes: HIMB59_00014350